A KEGG organism pathway
Organism: Yersinia enterocolitica 2516-87 (Prokaryotes > Bacteria > Enterobacteria > Yersinia)
Derived from the reference map by orthology, which does not show that the pathway is active here.

Reaction sequence 1
1. L-Valine <=> 3-Methyl-2-oxobutanoic acid. L-Valine + 2-Oxoglutarate <=> 3-Methyl-2-oxobutanoic acid + L-Glutamate (R01214, EC 2.6.1.42). Catalysed by branched-chain amino acid aminotransferase: ilvE (CH48_1837).
2. 3-Methyl-2-oxobutanoic acid => 2-Dehydropantoate. 5,10-Methylenetetrahydrofolate + 3-Methyl-2-oxobutanoic acid + H2O <=> Tetrahydrofolate + 2-Dehydropantoate (R01226, EC 2.1.2.11). Catalysed by 3-methyl-2-oxobutanoate hydroxymethyltransferase: panB (CH48_886).
3. 2-Dehydropantoate <=> (R)-Pantoate. (R)-Pantoate + NADP+ <=> 2-Dehydropantoate + NADPH + H+ (R02472, EC 1.1.1.169). Catalysed by 2-dehydropantoate 2-reductase: CH48_2688, CH48_3216.
4. New starting compound: L-Aspartate => beta-Alanine. L-Aspartate <=> beta-Alanine + CO2 (R00489, EC 4.1.1.11). Catalysed by aspartate 1-decarboxylase: panD (CH48_888).
5. (R)-Pantoate + beta-Alanine => Pantothenate. ATP + (R)-Pantoate + beta-Alanine <=> AMP + Diphosphate + Pantothenate (R02473, EC 6.3.2.1). Catalysed by pantoate--beta-alanine ligase: panC (CH48_887).

Reaction sequence 2
1. Pantothenate => D-4'-Phosphopantothenate. ATP + Pantothenate <=> ADP + D-4'-Phosphopantothenate (R03018, EC 2.7.1.33). Catalysed by type I pantothenate kinase: coaA (CH48_1981).
2. D-4'-Phosphopantothenate => (R)-4'-Phosphopantothenoyl-L-cysteine. CTP + D-4'-Phosphopantothenate + L-Cysteine <=> CMP + Diphosphate + (R)-4'-Phosphopantothenoyl-L-cysteine (R04231, EC 6.3.2.5). Catalysed by phosphopantothenoylcysteine decarboxylase / phosphopantothenate---cysteine ligase: coaBC (CH48_1743).
3. (R)-4'-Phosphopantothenoyl-L-cysteine => Pantetheine 4'-phosphate. (R)-4'-Phosphopantothenoyl-L-cysteine <=> Pantetheine 4'-phosphate + CO2 (R03269, EC 4.1.1.36). Catalysed by phosphopantothenoylcysteine decarboxylase / phosphopantothenate---cysteine ligase: coaBC.
4. Pantetheine 4'-phosphate <=> Dephospho-CoA. ATP + Pantetheine 4'-phosphate <=> Diphosphate + Dephospho-CoA (R03035, EC 2.7.7.3). Catalysed by pantetheine-phosphate adenylyltransferase: coaD (CH48_1748).
5. Dephospho-CoA => CoA. ATP + Dephospho-CoA <=> ADP + CoA (R00130, EC 2.7.1.24). Catalysed by dephospho-CoA kinase: coaE (CH48_918).

Further reactions
Pantetheine 4'-phosphate <=> Dephospho-CoA. Dephospho-CoA + H2O <=> Pantetheine 4'-phosphate + AMP (R03036, EC 3.6.1.9). Catalysed by nucleoside triphosphate diphosphatase: CH48_861.
CoA + Apo-[acyl-carrier protein] => Acyl-carrier protein + Adenosine 3',5'-bisphosphate. CoA + Apo-[acyl-carrier protein] <=> Adenosine 3',5'-bisphosphate + Acyl-carrier protein (R01625, EC 2.7.8.7). Catalysed by holo-[acyl-carrier protein] synthase: acpS (CH48_587).
Acyl-carrier protein => Pantetheine 4'-phosphate + Apo-[acyl-carrier protein]. Acyl-carrier protein + H2O <=> Pantetheine 4'-phosphate + Apo-[acyl-carrier protein] (R01623, EC 3.1.4.14). Catalysed by acyl carrier protein phosphodiesterase: CH48_2665.
Pyruvate => (S)-2-Acetolactate. (S)-2-Acetolactate + CO2 <=> 2 Pyruvate (R00226, EC 2.2.1.6). Catalysed by acetolactate synthase I/II/III large subunit: alsS (CH48_1468), ilvB (CH48_1835), ilvB (CH48_3759), ilvB (CH48_944); acetolactate synthase I/III small subunit: ilvN (CH48_3758), ilvN (CH48_943); acetolactate synthase II small subunit: ilvM (CH48_1836).
(S)-2-Acetolactate => (R)-2,3-Dihydroxy-3-methylbutanoate. (R)-2,3-Dihydroxy-3-methylbutanoate + NADP+ <=> (S)-2-Acetolactate + NADPH + H+ (R04439, EC 1.1.1.86). Catalysed by ketol-acid reductoisomerase: ilvC (CH48_1844).
(R)-2,3-Dihydroxy-3-methylbutanoate => 3-Methyl-2-oxobutanoic acid. (R)-2,3-Dihydroxy-3-methylbutanoate <=> 3-Methyl-2-oxobutanoic acid + H2O (R04441, EC 4.2.1.9). Catalysed by dihydroxy-acid dehydratase: ilvD (CH48_1838).
Pantetheine => Pantetheine 4'-phosphate. ATP + Pantetheine <=> ADP + Pantetheine 4'-phosphate (R02971, EC 2.7.1.33). Catalysed by type I pantothenate kinase: coaA.
N-((R)-Pantothenoyl)-L-cysteine => (R)-4'-Phosphopantothenoyl-L-cysteine. ATP + N-((R)-Pantothenoyl)-L-cysteine <=> ADP + (R)-4'-Phosphopantothenoyl-L-cysteine (R04391, EC 2.7.1.33). Catalysed by type I pantothenate kinase: coaA.

Compounds on the reference map, across all species
CoA; Pyruvate; L-Aspartate; Adenosine 3',5'-bisphosphate; L-Cysteine; beta-Alanine; Uracil; 3-Methyl-2-oxobutanoic acid; L-Valine; Acyl-carrier protein; 5,6-Dihydrouracil; (R)-Pantoate; Spermine; Pantetheine; Pantothenate; Dephospho-CoA; 2-Dehydropantoate; (R)-4-Dehydropantoate; (R)-3,3-Dimethylmalate; Pantetheine 4'-phosphate; 3-Ureidopropionate; D-4'-Phosphopantothenate; Apo-[acyl-carrier protein]; N-((R)-Pantothenoyl)-L-cysteine; (R)-2,3-Dihydroxy-3-methylbutanoate; (R)-4'-Phosphopantothenoyl-L-cysteine; 3-Aminopropanal; Pantothenol; (S)-2-Acetolactate; (R)-4-Phosphopantoate

This pathway is Pantothenate and CoA biosynthesis - Yersinia enterocolitica 2516-87.
KEGG pathway yet00770
Class: Metabolism > Metabolism of cofactors and vitamins

Modules complete in this genome
Valine/isoleucine biosynthesis, pyruvate => valine / 2-oxobutanoate => isoleucine (M00019)
Pantothenate biosynthesis, valine/L-aspartate => pantothenate (M00119)
Coenzyme A biosynthesis, pantothenate => CoA (M00120)

Related pathways
Glycolysis / Gluconeogenesis; Pyrimidine metabolism; Alanine, aspartate and glutamate metabolism; Cysteine and methionine metabolism; Arginine and proline metabolism; beta-Alanine metabolism; Propanoate metabolism
